Organism: Mus musculus
Category: Metabolic

Description
A triglyceride (TG, triacylglycerol, TAG, or triacylglyceride) is an ester derived from glycerol and three fatty acids. Triglycerides are the main constituents of body fat in humans and other animals, as well as vegetable fat. They are also present in the blood to enable the bidirectional transference of adipose fat and blood glucose from the liver, and are a major component of human skin oils (Wikipedia). De novo biosynthesis of triglycerides is also known as the phosphatidic acid pathway, and it is mainly associated with the liver and adipose tissue. All membrane-localized enzymes are coloured dark green in the image. First, dihydroxyacetone phosphate (or glycerone phosphate) from glycolysis is used by the cytosolic enzyme glycerol-3-phosphate dehydrogenase [NAD(+)] to synthesize sn-glycerol 3-phosphate. Second, the mitochondrial outer membrane enzyme glycerol-3-phosphate acyltransferase esterifies an acyl-group to the sn-1 position of sn-glycerol 3-phosphate to form 1-acyl-sn-glycerol 3-phosphate (lysophosphatidic acid or LPA). The next three steps are localized to the endoplasmic reticulum membrane. The enzyme 1-acyl-sn-glycerol-3-phosphate acyltransferase converts LPA into phosphatidic acid (1,2-diacyl-sn-glycerol 3-phosphate) by esterifying an acyl-group to the sn-2 position of the glycerol backbone. Next, magnesium-dependent phosphatidate phosphatase catalyzes the conversion of phosphatidic acid into diacylglycerol. Last, the enzyme diacylglycerol O-acyltransferase synthesizes triacylglycerol from diacylglycerol and a fatty acyl-CoA.

Steps
1. NADH + Dihydroxyacetone phosphate + Hydrogen Ion => NAD + Glycerol 3-phosphate; enzyme: Glycerol-3-phosphate dehydrogenase [NAD(+)], cytoplasmic (Gpd1)
2. Stearoyl-CoA + Glycerol 3-phosphate => Coenzyme A + LPA(18:0/0:0); enzyme: Glycerol-3-phosphate acyltransferase 1, mitochondrial (Gpam)
3. Transport: LPA(18:0/0:0) [Mitochondrial Outer Membrane] => LPA(18:0/0:0) [Endoplasmic Reticulum Membrane]
4. LPA(18:0/0:0) + Dihomo-gamma-Linolenoyl-CoA => Coenzyme A + PA(18:0/20:3(8Z,11Z,14Z)); enzyme: 1-acyl-sn-glycerol-3-phosphate acyltransferase beta (Agpat2)
5. Water + PA(18:0/20:3(8Z,11Z,14Z)) => DG(18:0/20:3(8Z,11Z,14Z)/0:0) + Phosphate; enzyme: Phosphatidate phosphatase LPIN1 (Lpin1)
6. DG(18:0/20:3(8Z,11Z,14Z)/0:0) + Eicosatetraenoyl-CoA => Coenzyme A + TG(18:0/20:3(8Z,11Z,14Z)/20:4(8Z,11Z,14Z,17Z)); enzyme: Diacylglycerol O-acyltransferase 1 (Dgat1)

Linked pathways
Glycolysis via Dihydroxyacetone phosphate

Proteins
Diacylglycerol O-acyltransferase 1 (Dgat1, Q9Z2A7); Glycerol-3-phosphate acyltransferase 1, mitochondrial (Gpam, Q61586); Phosphatidate phosphatase LPIN1 (Lpin1, Q91ZP3); 1-acyl-sn-glycerol-3-phosphate acyltransferase beta (Agpat2, Q8K3K7); Glycerol-3-phosphate dehydrogenase [NAD(+)], cytoplasmic (Gpd1, P13707)

Metabolites
Coenzyme A; DG(18:0/20:3(8Z,11Z,14Z)/0:0); Dihomo-gamma-Linolenoyl-CoA; Dihydroxyacetone phosphate; Eicosatetraenoyl-CoA; Glycerol 3-phosphate; Hydrogen Ion; LPA(18:0/0:0); NAD; NADH; PA(18:0/20:3(8Z,11Z,14Z)); Phosphate; Stearoyl-CoA; TG(18:0/20:3(8Z,11Z,14Z)/20:4(8Z,11Z,14Z,17Z)); Water

Pathway: De Novo Triacylglycerol Biosynthesis TG(18:0/20:3(8Z,11Z,14Z)/20:4(8Z,11Z,14Z,17Z)) (SMP0066008, PW067018)